# Sulfur relay system - Acetobacter pasteurianus IFO 3283-01
KEGG pathway apt04122
Organism: Acetobacter pasteurianus IFO 3283-01 (Prokaryotes > Bacteria > Alphaproteobacteria > Acetobacter)
Genes are placed on KEGG's reference pathway by orthology. The organism may not use every step.
Class: Genetic Information Processing > Folding, sorting and degradation

[Interactions and regulation (reference wiring, genes placed by orthology)]
  nifS activates APA01_03780 [TST]/APA01_11940 [TST].
  nifS activates sirA.
  MoeD binds APA01_06140 [moeB].
  MoeD activates MoeE.
  nifS activates APA01_06140 [moeB].

[Genes]
  nifS (APA01_26010): cysteine desulfurase II NifS [K04487; EC 2.8.1.7]
  nifS (APA01_26020): cysteine desulfurase I NifS [K04487; EC 2.8.1.7]
  APA01_03780: thiosulfate sulfurtransferase [K01011; EC 2.8.1.1, 2.8.1.2]
  APA01_11940: thiosulfate sulfurtransferase [K01011; EC 2.8.1.1, 2.8.1.2]
  sirA (APA01_14910): two component response regulator [K04085; EC 2.8.1.-]
  APA01_25990: tRNA (5-methylaminomethyl-2-thiouridylate)-methyltransferase [K00566; EC 2.8.1.13]
  MoeE (APA01_10890): molybdopterin converting factor large subunit MoeE [K03635; EC 2.8.1.12]
  APA01_11190: molybdenum cofactor biosynthesis protein A [K03639; EC 4.1.99.22]
  MoeD (APA01_10880): molybdopterin converting factor small subunit MoeD [K03636]
  APA01_06140: molybdopterin biosynthesis protein MoeB [K21029; EC 2.7.7.80]
  moaC (APA01_12190): molybdopterin biosynthesis protein MoaC [K03637; EC 4.6.1.17]
  APA01_18430: molybdenum cofactor biosynthesis protein B [K03638; EC 2.7.7.75]
  thiS (APA01_11010): thiamine biosynthesis protein ThiS [K03154]
